One subsystem of iZM_SDSU (nnguyen3/Zmobilis-OptKnock), a genome-scale metabolic model of Zymomonas mobilis subsp. mobilis ZM4 = ATCC 31821: 114 reactions and 57 genes.

1. Nucleoside triphosphate pyrophosphorylase (gtp), EC 3.6.1.-, 3.6.1.8, 3.6.1.9
   H2O + GTP => H+ + Diphosphate + GMP  (cytosol)
   Genes: ZMO1_ZMO1095 or ZMO1_ZMO1562 or ZMO1_ZMO0013

2. 5'-nucleotidase (GMP), EC 3.1.3.5
   GMP + H2O => Phosphate + Guanosine  (cytosol)
   Genes: ZMO1_ZMO0985

3. Guanosine kinase, EC 2.7.1.73
   ATP + Guanosine => H+ + ADP + GMP  (cytosol)
   Genes: ZMO1_ZMO1895

4. Guanylate kinase (GMP:ATP), EC 2.7.4.8
   ATP + GMP <=> ADP + GDP  (cytosol)
   Genes: ZMO1_ZMO0433 and ZMO1_ZMO1384

5. Purine-nucleoside phosphorylase (Guanosine), EC 2.4.2.1, 2.4.2.15
   Phosphate + Guanosine <=> Alpha-D-Ribose 1-phosphate + Guanine  (cytosol)

6. Guanine deaminase, EC 3.5.4.3
   H+ + Guanine + H2O => Xanthine + Ammonium  (cytosol)
   Genes: ZMO1_ZMO0939

7. Guanine phosphoribosyltransferase, EC 2.4.2.22, 2.4.2.7, 2.4.2.8
   Guanine + 5-Phospho-alpha-D-ribose 1-diphosphate => Diphosphate + GMP  (cytosol)
   Genes: ZMO1_ZMO1658

8. Purine-nucleoside phosphorylase (Deoxyguanosine), EC 2.4.2.1, 2.4.2.4
   Phosphate + Deoxyguanosine <=> Guanine + 2-Deoxy-D-ribose 1-phosphate  (cytosol)

9. Deoxyuridine phosphorylase, EC 2.4.2.1, 2.4.2.2, 2.4.2.3
   Deoxyuridine + Phosphate <=> Uracil + 2-Deoxy-D-ribose 1-phosphate  (cytosol)

10. Uracil phosphoribosyltransferase, EC 2.4.2.9
   Uracil + 5-Phospho-alpha-D-ribose 1-diphosphate => UMP + Diphosphate  (cytosol)

11. 5'-nucleotidase (UMP), EC 3.1.3.5
   UMP + H2O => Phosphate + Uridine  (cytosol)
   Genes: ZMO1_ZMO0985

12. Pyrimidine-nucleoside phosphorylase (uracil), EC 2.4.2.2, 2.4.2.3
   Phosphate + Uridine <=> Alpha-D-Ribose 1-phosphate + Uracil  (cytosol)

13. Purine-nucleoside phosphorylase (Adenosine), EC 2.4.2.1
   Phosphate + Adenosine <=> Alpha-D-Ribose 1-phosphate + Adenine  (cytosol)

14. Adenine phosphoribosyltransferase, EC 2.4.2.7, 2.4.2.8
   5-Phospho-alpha-D-ribose 1-diphosphate + Adenine => Diphosphate + AMP  (cytosol)
   Genes: ZMO1_ZMO1707

15. Adenine deaminase, EC 3.5.4.2
   H+ + H2O + Adenine => Ammonium + Hypoxanthine  (cytosol)
   Genes: ZMO1_ZMO0971

16. Hypoxanthine phosphoribosyltransferase (Hypoxanthine), EC 2.4.2.8
   5-Phospho-alpha-D-ribose 1-diphosphate + Hypoxanthine => IMP + Diphosphate  (cytosol)

17. 5'-nucleotidase (IMP), EC 3.1.3.5, 3.1.3.99
   IMP + H2O => Phosphate + Inosine  (cytosol)
   Genes: ZMO1_ZMO0985

18. Insosine kinase, EC 2.7.1.73
   ATP + Inosine => H+ + IMP + ADP  (cytosol)
   Genes: ZMO1_ZMO1895

19. Inosine hydrolase, EC 3.2.2.1, 3.2.2.2, 3.2.2.8
   Inosine + H2O => D-Ribose + Hypoxanthine  (cytosol)

20. Hypoxanthine dehydrogenase, EC 1.17.1.4
   Nicotinamide adenine dinucleotide + H2O + Hypoxanthine => H+ + Xanthine + Nicotinamide adenine dinucleotide - reduced  (cytosol)

21. Dihydrouracil dehydrogenase (NAD), EC 1.3.1.1
   Nicotinamide adenine dinucleotide + 5,6-dihydrouracil <=> H+ + Uracil + Nicotinamide adenine dinucleotide - reduced  (cytosol)
   Genes: ZMO1_ZMO1116

22. UMP kinase, EC 2.7.4.14, 2.7.4.22, 2.7.4.4
   UMP + ATP <=> ADP + UDP  (cytosol)
   Genes: ZMO1_ZMO1797 or ZMO1_ZMO1154

23. Nucleoside triphosphate tripolyhydrolase
   H2O + GTP => Inorganic triphosphate + Guanosine  (cytosol)
   Genes: ZMO1_ZMO0842 or ZMO1_ZMO1485

24. Ribonucleoside-diphosphate reductase (ADP), EC 1.17.4.1
   ADP + Reduced thioredoxin => DADP + Oxidized thioredoxin + H2O  (cytosol)
   Genes: ZMO1_ZMO0443 and ZMO1_ZMO1039

25. Nucleoside-diphosphate kinase (ATP:dADP), EC 2.7.4.6
   DADP + ATP <=> ADP + DATP  (cytosol)
   Genes: ZMO1_ZMO0538

26. Nucleoside triphosphate pyrophosphorylase (datp), EC 3.6.1.19, 3.6.1.9
   DATP + H2O => H+ + Diphosphate + DAMP  (cytosol)
   Genes: ZMO1_ZMO1095

27. 5'-nucleotidase (dAMP), EC 3.1.3.5, 3.1.3.89
   H2O + DAMP => Phosphate + Deoxyadenosine  (cytosol)
   Genes: ZMO1_ZMO0985

28. Deoxyadenosine deaminase, EC 3.5.4.4
   H+ + Deoxyadenosine + H2O => Ammonium + Deoxyinosine  (cytosol)
   Genes: ZMO1_ZMO0971

29. Deoxyadenylate kinase, EC 2.7.4.11, 2.7.4.13, 2.7.4.3
   ATP + DAMP <=> DADP + ADP  (cytosol)
   Genes: ZMO1_ZMO0538

30. Ribonucleoside-diphosphate reductase (UDP), EC 1.17.4.1
   Reduced thioredoxin + UDP => DUDP + Oxidized thioredoxin + H2O  (cytosol)
   Genes: ZMO1_ZMO0443 and ZMO1_ZMO1039

31. Nucleoside-diphosphate kinase (ATP:dUDP), EC 2.7.4.6
   DUDP + ATP <=> DUTP + ADP  (cytosol)
   Genes: ZMO1_ZMO0538

32. DUTP diphosphatase, EC 3.6.1.-, 3.6.1.23, 3.6.1.9
   DUTP + H2O => H+ + Diphosphate + DUMP  (cytosol)
   Genes: ZMO1_ZMO1191

33. Thymidylate synthase, EC 2.1.1.45
   5,10-Methylenetetrahydrofolate + DUMP => DTMP + 7,8-Dihydrofolate  (cytosol)
   Genes: ZMO1_ZMO1755

34. 5'-nucleotidase (dTMP), EC 3.1.3.35, 3.1.3.5, 3.1.3.89
   DTMP + H2O => Phosphate + Thymidine  (cytosol)
   Genes: ZMO1_ZMO0985

35. Thymidine kinase (ATP:thymidine), EC 2.7.1.145, 2.7.1.21
   Thymidine + ATP => H+ + ADP + DTMP  (cytosol)
   Genes: ZMO1_ZMO1090 or ZMO1_ZMO1317

36. DTMP kinase, EC 2.7.4.12, 2.7.4.13, 2.7.4.9
   ATP + DTMP <=> ADP + DTDP  (cytosol)
   Genes: ZMO1_ZMO1090

37. Nucleoside-diphosphate kinase (ATP:dTDP), EC 2.7.4.6
   ATP + DTDP <=> ADP + DTTP  (cytosol)
   Genes: ZMO1_ZMO0538

38. Nucleoside triphosphate pyrophosphorylase (dttp), EC 3.6.1.19, 3.6.1.9
   DTTP + H2O => H+ + DTMP + Diphosphate  (cytosol)
   Genes: ZMO1_ZMO1095

39. RE2954
   Phosphoenolpyruvate + H+ + DTDP => DTTP + Pyruvate  (cytosol)
   Genes: ZMO1_ZMO0152

40. 5'-nucleotidase (dUMP), EC 3.1.3.5, 3.1.3.89
   H2O + DUMP => Deoxyuridine + Phosphate  (cytosol)
   Genes: ZMO1_ZMO0985

41. Deoxyuridine kinase (ATP:Deoxyuridine), EC 2.7.1.145, 2.7.1.21
   Deoxyuridine + ATP => H+ + ADP + DUMP  (cytosol)
   Genes: ZMO1_ZMO0552

42. Adentylate kinase (ITP)
   ITP + AMP <=> ADP + IDP  (cytosol)
   Genes: ZMO1_ZMO0538

43. 5'-nucleotidase (CMP), EC 3.1.3.5, 3.1.3.91
   H2O + CMP => Cytidine + Phosphate  (cytosol)
   Genes: ZMO1_ZMO0985

44. Cytidine deaminase, EC 3.5.4.5
   H+ + Cytidine + H2O => Ammonium + Uridine  (cytosol)
   Genes: ZMO1_ZMO0864

45. 5'-nucleotidase (AMP), EC 3.1.3.5
   H2O + AMP => Phosphate + Adenosine  (cytosol)
   Genes: ZMO1_ZMO0985

46. Adenosine deaminase, EC 3.5.4.4
   H+ + Adenosine + H2O => Ammonium + Inosine  (cytosol)
   Genes: ZMO1_ZMO0971

47. Adenosine kinase, EC 2.7.1.20, 2.7.1.74
   ATP + Adenosine => H+ + ADP + AMP  (cytosol)
   Genes: ZMO1_ZMO0538

48. Adenylate kinase, EC 2.7.4.3
   ATP + AMP <=> 2 ADP  (cytosol)
   Genes: ZMO1_ZMO0538

49. Nucleoside-diphosphate kinase (ATP:UDP), EC 2.7.4.6
   ATP + UDP <=> ADP + UTP  (cytosol)
   Genes: ZMO1_ZMO0538

50. Nucleoside triphosphate pyrophosphorylase (utp), EC 3.6.1.8, 3.6.1.9
   UTP + H2O => H+ + UMP + Diphosphate  (cytosol)
   Genes: ZMO1_ZMO1095

51. Ribonucleoside-triphosphate reductase (UTP) (flavodoxin)
   2 Flavodoxin reduced + 2 H+ + UTP => DUTP + H2O + 2 Flavodoxin semi oxidized  (cytosol)
   Genes: (ZMO1_ZMO0180 and ZMO1_ZMO1851 and ZMO1_ZMO1753 and ZMO1_ZMO1025) or (ZMO1_ZMO1851 and ZMO1_ZMO1850 and ZMO1_ZMO1753) or (ZMO1_ZMO1851 and ZMO1_ZMO1025)

52. Nucleoside-diphosphate kinase (ATP:GDP), EC 2.7.4.6
   ATP + GDP <=> ADP + GTP  (cytosol)
   Genes: ZMO1_ZMO0538

53. ADPribose diphosphatase, EC 3.6.1.13
   ADPribose + H2O => Alpha-D-Ribose 5-phosphate + 2 H+ + AMP  (cytosol)
   Genes: ZMO1_ZMO1041

54. Nucleoside triphosphate pyrophosphorylase (atp), EC 3.6.1.8, 3.6.1.9
   ATP + H2O => H+ + Diphosphate + AMP  (cytosol)
   Genes: ZMO1_ZMO1095

55. Cytosine deaminase, EC 3.5.4.1
   H+ + H2O + Cytosine => Ammonium + Uracil  (cytosol)
   Genes: ZMO1_ZMO0296 or ZMO1_ZMO0476

56. Nicotinate-nucleotide adenylyltransferase, EC 2.7.7.1, 2.7.7.18
   H+ + ATP + Nicotinate D-ribonucleotide <=> Diphosphate + Deamino-NAD+  (cytosol)
   Genes: ZMO1_ZMO0854 or ZMO1_ZMO1662

57. Adenylate cyclase, EC 4.6.1.1
   ATP => Diphosphate + CAMP  (cytosol)
   Genes: ZMO1_ZMO0480

58. 3',5'-cyclic-nucleotide phosphodiesterase, EC 3.1.4.17, 3.1.4.53
   H2O + CAMP => H+ + AMP  (cytosol)
   Genes: ZMO1_ZMO0401 or ZMO1_ZMO1055 or ZMO1_ZMO1487

59. Nucleoside-triphosphatase (GTP), EC 3.6.1.15, 3.6.1.5, 3.6.5.1
   H2O + GTP => H+ + Phosphate + GDP  (cytosol)
   Genes: (ZMO1_ZMO0207 or ZMO1_ZMO0348 or ZMO1_ZMO1471 or ZMO1_ZMO1627) and ZMO1_ZMO1384

60. Adentylate kinase (GTP), EC 2.7.4.10, 2.7.4.4
   GTP + AMP <=> ADP + GDP  (cytosol)
   Genes: ZMO1_ZMO0538

61. Nucleoside-triphosphatase (GTP) (periplasm), EC 3.6.1.15, 3.6.1.5, 3.6.5.1
   H2O + GTP => H+ + GDP + Phosphate  (periplasm)
   Genes: ZMO1_ZMO0061

62. Cytidylate kinase (CMP), EC 2.7.4.14, 2.7.4.25
   ATP + CMP <=> ADP + CDP  (cytosol)
   Genes: ZMO1_ZMO1797

63. Ribonucleoside-diphosphate reductase (CDP), EC 1.17.4.1
   Reduced thioredoxin + CDP => Oxidized thioredoxin + H2O + DCDP  (cytosol)
   Genes: ZMO1_ZMO1039 and ZMO1_ZMO0443

64. Nucleoside-diphosphate kinase (ATP:dCDP), EC 2.7.4.6
   ATP + DCDP <=> ADP + DCTP  (cytosol)
   Genes: ZMO1_ZMO0538

65. Nucleoside triphosphate pyrophosphorylase (dctp), EC 3.6.1.12, 3.6.1.65, 3.6.1.9
   DCTP + H2O => H+ + Diphosphate + DCMP  (cytosol)
   Genes: ZMO1_ZMO1095

66. Cytidylate kinase (dCMP), EC 2.7.4.13, 2.7.4.14, 2.7.4.25
   ATP + DCMP <=> ADP + DCDP  (cytosol)
   Genes: ZMO1_ZMO1797

67. 5'-nucleotidase (dCMP), EC 3.1.3.5, 3.1.3.89
   DCMP + H2O => Phosphate + Deoxycytidine  (cytosol)
   Genes: ZMO1_ZMO0985

68. Deoxycytidine deaminase, EC 3.5.4.5
   H+ + Deoxycytidine + H2O => Deoxyuridine + Ammonium  (cytosol)
   Genes: ZMO1_ZMO0864

69. DCTP deaminase, EC 3.5.4.13
   H+ + DCTP + H2O => DUTP + Ammonium  (cytosol)
   Genes: ZMO1_ZMOp33x018

70. Nucleoside-diphosphate kinase (ATP:CDP), EC 2.7.4.6
   ATP + CDP <=> CTP + ADP  (cytosol)
   Genes: ZMO1_ZMO0538

71. Nucleoside triphosphate pyrophosphorylase (ctp), EC 3.6.1.65, 3.6.1.8, 3.6.1.9
   CTP + H2O => H+ + Diphosphate + CMP  (cytosol)
   Genes: ZMO1_ZMO1095

72. Nucleoside-triphosphatase (CTP), EC 3.6.1.15, 3.6.1.5
   CTP + H2O => H+ + Phosphate + CDP  (cytosol)
   Genes: ZMO1_ZMO1627

73. Ribonucleoside-diphosphate reductase (CDP) (glutaredoxin)
   Glutaredoxin (reduced) + CDP => H2O + DCDP + Glutaredoxin (oxidized)  (cytosol)
   Genes: (ZMO1_ZMO1873 and ZMO1_ZMO0443 and ZMO1_ZMO1039) or (ZMO1_ZMO0753 and ZMO1_ZMO1039 and ZMO1_ZMO0443) or (ZMO1_ZMO1039 and ZMO1_ZMO0443 and ZMO1_ZMO0573)

74. Pyruvate kinase(4), EC 2.7.1.40
   Phosphoenolpyruvate + H+ + CDP => CTP + Pyruvate  (cytosol)
   Genes: ZMO1_ZMO0152

75. Ribonucleoside-triphosphate reductase (CTP) (flavodoxin)
   2 Flavodoxin reduced + 2 H+ + CTP => DCTP + H2O + 2 Flavodoxin semi oxidized  (cytosol)
   Genes: (ZMO1_ZMO0180 and ZMO1_ZMO1851 and ZMO1_ZMO1753 and ZMO1_ZMO1025) or (ZMO1_ZMO1851 and ZMO1_ZMO1850 and ZMO1_ZMO1753) or (ZMO1_ZMO1851 and ZMO1_ZMO1025)

76. Ribonucleoside-diphosphate reductase (UDP) (glutaredoxin)
   Glutaredoxin (reduced) + UDP => DUDP + H2O + Glutaredoxin (oxidized)  (cytosol)
   Genes: (ZMO1_ZMO1873 and ZMO1_ZMO0443 and ZMO1_ZMO1039) or (ZMO1_ZMO0753 and ZMO1_ZMO1039 and ZMO1_ZMO0443) or (ZMO1_ZMO1039 and ZMO1_ZMO0443 and ZMO1_ZMO0573)

77. Ribonucleoside-diphosphate reductase (ADP) (glutaredoxin)
   ADP + Glutaredoxin (reduced) => DADP + H2O + Glutaredoxin (oxidized)  (cytosol)
   Genes: (ZMO1_ZMO1873 and ZMO1_ZMO0443 and ZMO1_ZMO1039) or (ZMO1_ZMO0753 and ZMO1_ZMO1039 and ZMO1_ZMO0443) or (ZMO1_ZMO1039 and ZMO1_ZMO0443 and ZMO1_ZMO0573)

78. Ribonucleoside-diphosphate reductase (GDP) (glutaredoxin)
   Glutaredoxin (reduced) + GDP => DGDP + H2O + Glutaredoxin (oxidized)  (cytosol)
   Genes: (ZMO1_ZMO1873 and ZMO1_ZMO0443 and ZMO1_ZMO1039) or (ZMO1_ZMO0753 and ZMO1_ZMO1039 and ZMO1_ZMO0443) or (ZMO1_ZMO1039 and ZMO1_ZMO0443 and ZMO1_ZMO0573)

79. Nucleoside-diphosphate kinase (ATP:dGDP), EC 2.7.4.6
   DGDP + ATP <=> ADP + DGTP  (cytosol)
   Genes: ZMO1_ZMO0538

80. Nucleoside triphosphate pyrophosphorylase (dgtp), EC 3.6.1.-, 3.6.1.19, 3.6.1.9
   H2O + DGTP => H+ + Diphosphate + DGMP  (cytosol)
   Genes: ZMO1_ZMO1095 or ZMO1_ZMO0013

81. Deoxyguanylate kinase (dGMP:ATP), EC 2.7.4.12, 2.7.4.13, 2.7.4.8
   ATP + DGMP <=> ADP + DGDP  (cytosol)
   Genes: ZMO1_ZMO0433

82. 5'-nucleotidase (dGMP), EC 3.1.3.5, 3.1.3.89
   DGMP + H2O => Phosphate + Deoxyguanosine  (cytosol)
   Genes: ZMO1_ZMO0985

83. Nucleoside triphosphate tripolyhydrolase, EC 3.1.5.1
   H2O + DGTP => Inorganic triphosphate + Deoxyguanosine  (cytosol)
   Genes: ZMO1_ZMO0842 or ZMO1_ZMO1485

84. 2',3'-cyclic-nucleotide phosphodiesterase (UMP) (periplasm), EC 3.1.4.16
   H2O + 2',3'-Cyclic UMP => H+ + 3 UMP  (periplasm)

85. 3'-nucleotidase (UMP) (periplasm), EC 3.1.3.6
   H2O + 3 UMP => Uridine + Phosphate  (periplasm)
   Genes: ZMO1_ZMO0985

86. 2',3'-cyclic-nucleotide phosphodiesterase (GMP) (periplasm), EC 3.1.4.16
   H2O + 2',3'-Cyclic GMP => H+ + Guanosine 3 phosphate  (periplasm)

87. 3'-nucleotidase (GMP) (periplasm), EC 3.1.3.6
   H2O + Guanosine 3 phosphate => Guanosine + Phosphate  (periplasm)
   Genes: ZMO1_ZMO0985

88. 5'-nucleotidase (dTMP), EC 3.1.3.35, 3.1.3.5, 3.1.3.89
   H2O + DTMP => Thymidine + Phosphate  (periplasm)

89. 5'-nucleotidase (AMP), EC 3.1.3.5
   H2O + AMP => Adenosine + Phosphate  (periplasm)

90. 5'-nucleotidase (GMP), EC 3.1.3.5
   H2O + GMP => Guanosine + Phosphate  (periplasm)

91. Nucleoside triphosphate pyrophosphorylase (itp), EC 3.6.1.-, 3.6.1.8, 3.6.1.9
   H2O + ITP => H+ + IMP + Diphosphate  (cytosol)
   Genes: ZMO1_ZMO0013

92. Nucleoside triphosphate pyrophosphorylase (ditp), EC 3.6.1.-, 3.6.1.66
   DITP(4-) + H2O => H+ + DIMP C10H12N4O7P + Diphosphate  (cytosol)
   Genes: ZMO1_ZMO0013

93. 5'-nucleotidase (dIMP)
   DIMP C10H12N4O7P + H2O => Phosphate + Deoxyinosine  (cytosol)
   Genes: ZMO1_ZMO0985

94. Nucleoside triphosphate pyrophosphorylase (xtp), EC 3.6.1.-, 3.6.1.66
   XTP + H2O => H+ + Diphosphate + Xanthosine 5'-phosphate  (cytosol)
   Genes: ZMO1_ZMO0013

95. 5'-nucleotidase (XMP), EC 3.1.3.5
   Xanthosine 5'-phosphate + H2O => Xanthosine + Phosphate  (cytosol)
   Genes: ZMO1_ZMO0985

96. 3'-nucleotidase (CMP) (periplasm), EC 3.1.3.6
   H2O + 3 CMP => Cytidine + Phosphate  (periplasm)
   Genes: ZMO1_ZMO0985

97. 2',3'-cyclic-nucleotide phosphodiesterase (AMP) (periplasm), EC 3.1.4.16
   H2O + 2',3'-Cyclic AMP => H+ + 3 AMP  (periplasm)
   Genes: ZMO1_ZMO0985

98. 3'-nucleotidase (AMP) (periplasm), EC 3.1.3.6
   H2O + 3 AMP => Adenosine + Phosphate  (periplasm)
   Genes: ZMO1_ZMO0985

99. Ribonucleoside-diphosphate reductase (GDP), EC 1.17.4.1
   GDP + Reduced thioredoxin => DGDP + Oxidized thioredoxin + H2O  (cytosol)
   Genes: ZMO1_ZMO1039 and ZMO1_ZMO0443

100. Nucleoside-triphosphatase (ITP), EC 3.6.1, 3.6.1.5
   H2O + ITP => H+ + Phosphate + IDP  (cytosol)
   Genes: ZMO1_ZMO1627 or ZMO1_ZMO0207

101. 3',5'-cyclic-nucleotide phosphodiesterase, EC 3.1.4.17, 3.1.4.35
   H2O + 3',5'-Cyclic GMP => H+ + GMP  (cytosol)
   Genes: ZMO1_ZMO0401 or ZMO1_ZMO1055 or ZMO1_ZMO1487

102. Nucleoside-triphosphatase (XTP), EC 3.6.1
   XTP + H2O => H+ + Phosphate + XDP  (cytosol)
   Genes: ZMO1_ZMO0013

103. Nucleoside-triphosphatase (dITP)
   DITP(4-) + H2O => H+ + Phosphate + DIDP; 2'-deoxyinosine-5'-diphosphate(3-)  (cytosol)
   Genes: ZMO1_ZMO0013

104. Diguanylate cyclase
   2 GTP => Cyclic diguanosine monophosphate + 2 Diphosphate  (cytosol)
   Genes: ZMO1_ZMO0401

105. Linear diguanylate phosphodiesterase
   5-Phosphoguanylyl(3->5)guanosine + H2O => H+ + 2 GMP  (cytosol)
   Genes: ZMO1_ZMO0401 or ZMO1_ZMO1055

106. Ribonucleoside-triphosphate reductase (ATP) (flavodoxin)
   2 Flavodoxin reduced + 2 H+ + ATP => DATP + H2O + 2 Flavodoxin semi oxidized  (cytosol)
   Genes: (ZMO1_ZMO0180 and ZMO1_ZMO1851 and ZMO1_ZMO1753 and ZMO1_ZMO1025) or (ZMO1_ZMO1851 and ZMO1_ZMO1850 and ZMO1_ZMO1753) or (ZMO1_ZMO1851 and ZMO1_ZMO1025)

107. Ribonucleoside-triphosphate reductase (GTP) (flavodoxin)
   2 Flavodoxin reduced + 2 H+ + GTP => H2O + 2 Flavodoxin semi oxidized + DGTP  (cytosol)
   Genes: (ZMO1_ZMO0180 and ZMO1_ZMO1851 and ZMO1_ZMO1753 and ZMO1_ZMO1025) or (ZMO1_ZMO1851 and ZMO1_ZMO1850 and ZMO1_ZMO1753) or (ZMO1_ZMO1851 and ZMO1_ZMO1025)

108. Peroxyureidoacrylate hydrolase, EC 3.5.1.110
   Ureidoacrylate peracid + H2O => H+ + Carbamate + Peroxyaminoacrylate  (cytosol)
   Genes: ZMO1_ZMO0758 or ZMO1_ZMO1887

109. Peroxyaminoacrylate reductase
   Nicotinamide adenine dinucleotide - reduced + Peroxyaminoacrylate => Nicotinamide adenine dinucleotide + H2O + 3-Aminoacrylate  (cytosol)
   Genes: ZMO1_ZMO1947

110. 3-aminoacrylate hydrolase, EC 3.5.1.-
   H+ + H2O + 3-Aminoacrylate => Ammonium + Malonate semialdehyde  (cytosol)
   Genes: ZMO1_ZMO0053

111. Malonic semialdehyde reductase, EC 1.1.1.-, 1.1.1.298
   H+ + Malonate semialdehyde + Nicotinamide adenine dinucleotide phosphate - reduced => Nicotinamide adenine dinucleotide phosphate + 3-Hydroxypropanoate  (cytosol)
   Genes: ZMO1_ZMO0226 or ZMO1_ZMO1576 or ZMO1_ZMOp33x016

112. Ap4A synthetase, EC 2.7.7
   H+ + 2 ATP => Diphosphate + P1,P4-Bis(5'-adenosyl) tetraphosphate  (cytosol)
   Genes: ZMO1_ZMO0715

113. Pyruvate kinase(2), EC 2.7.1.40
   Phosphoenolpyruvate + H+ + UDP => UTP + Pyruvate  (cytosol)
   Genes: ZMO1_ZMO0152

114. Pyruvate kinase(3), EC 2.7.1.40
   Phosphoenolpyruvate + H+ + GDP => GTP + Pyruvate  (cytosol)
   Genes: ZMO1_ZMO0152

Genes: ZMO1_ZMO0538, ZMO1_ZMO1095, ZMO1_ZMO0013, ZMO1_ZMO1562, ZMO1_ZMO0842, ZMO1_ZMO1485, ZMO1_ZMO0443, ZMO1_ZMO1039, ZMO1_ZMO1755, ZMO1_ZMO1090, ZMO1_ZMO1317, ZMO1_ZMO1895, ZMO1_ZMO0985, ZMO1_ZMO1797, ZMO1_ZMO1154, ZMO1_ZMO0552, ZMO1_ZMO1707, ZMO1_ZMO0971, ZMO1_ZMO0939, ZMO1_ZMO0433, ZMO1_ZMO1041, ZMO1_ZMO0864, ZMO1_ZMOp33x018, ZMO1_ZMO0296, ZMO1_ZMO0476, ZMO1_ZMO0854, ZMO1_ZMO1662, ZMO1_ZMO0480, ZMO1_ZMO0207, ZMO1_ZMO0348, ZMO1_ZMO1471, ZMO1_ZMO1627, ZMO1_ZMO1384, ZMO1_ZMO0061, ZMO1_ZMO1873, ZMO1_ZMO0753, ZMO1_ZMO0573, ZMO1_ZMO1658, ZMO1_ZMO1191, ZMO1_ZMO0401, ZMO1_ZMO1055, ZMO1_ZMO1487, ZMO1_ZMO1116, ZMO1_ZMO0053, ZMO1_ZMO0180, ZMO1_ZMO1851, ZMO1_ZMO1753, ZMO1_ZMO1025, ZMO1_ZMO1850, ZMO1_ZMO0226, ZMO1_ZMO1576, ZMO1_ZMOp33x016, ZMO1_ZMO0152, ZMO1_ZMO0758, ZMO1_ZMO1887, ZMO1_ZMO0715, ZMO1_ZMO1947

Subsystem: Nucleotide Salvage Pathway